Valine, leucine and isoleucine biosynthesis in Firmicutes bacterium CAG:170
Subsystem of 1263006.0 (lanl/friendlyNets), a genome-scale metabolic model of Firmicutes bacterium CAG:170. It holds 3 reactions and 2 genes.
The model file names no subsystems; reactions are grouped by the subsystem or pathway that their identifiers have in BiGG, VMH, KEGG or MetaCyc, so a group may be only a fragment of its pathway.

reaction | equation | compartment | EC | gene rule | PMID
rxn02811_c0: 3-Isopropylmalate hydro-lyase | 3-Isopropylmalate ⇌ 2-Isopropylmaleate + H2O | cytosol | 4.2.1.33 | CDB86943.1 or (CDB86943.1 and CDB86944.1) or CDB86944.1 | -
rxn02789_c0: 2-Isopropylmalate hydro-lyase | 2-Isopropylmalate ⇌ H2O + 2-Isopropylmaleate | cytosol | 4.2.1.33 | CDB86943.1 or (CDB86943.1 and CDB86944.1) or CDB86944.1 | -
rxn01208_c0: 2-Oxo-4-methyl-3-carboxypentanoate decarboxylation | 2-isopropyl-3-oxosuccinate + H+ → 4MOP + CO2 | cytosol | - | - | -